Pyruvate metabolism II: acetyl-CoA, acetogenesis from pyruvate in Acinetobacter baylyi ADP1
Subsystem of Acinetobacter_sp._ADP1_SEED_model (yw595/SEED), a genome-scale metabolic model of Acinetobacter baylyi ADP1. It holds 3 reactions and 6 genes.

reaction | equation | compartment | EC | gene rule | PMID
2-(alpha-Hydroxyethyl)thiamine diphosphate:lipoamide | Lipoamide + 2-Hydroxyethyl-ThPP <=> TPP + S-Acetyldihydrolipoamide | cytosol | 1.2.4.1 | peg.3168 | -
acetyl-CoA:enzyme N6-(dihydrolipoyl)lysine S-acetyltransferase | Acetyl-CoA + Dihydrolipoamide <=> CoA + S-Acetyldihydrolipoamide | cytosol | 2.3.1.12 | peg.3167 | -
Acetaldehyde:NAD+ oxidoreductase | H2O + NAD + Acetaldehyde => NADH + Acetate + 2 H+ | cytosol | 1.2.1.5 | (peg.1049) or (peg.1210) or (peg.1395) or (peg.1925) | -

Genes: peg.3168, peg.3167, peg.1049, peg.1210, peg.1395, peg.1925